KBase model GCF_000015405.1: Galactose metabolism
Organism: Mycobacterium sp. KMS
3 reactions and 10 genes.
The model file names no subsystems; reactions are grouped by the subsystem or pathway that their identifiers have in BiGG, VMH, KEGG or MetaCyc, so a group may be only a fragment of its pathway.

reaction | equation | compartment | EC | gene rule | PMID
rxn02314_c0: ATP:D-tagatose-6-phosphate 1-phosphotransferase | ATP + D-Tagatose 6-phosphate <-> ADP + H+ + D-Tagatose 1,6-biphosphate | cytosol | 2.7.1.11, 2.7.1.144, 2.7.1.56 | (MKMS_RS17335 and MKMS_RS00455) or MKMS_RS09605 | -
rxn00214_c0: UDPglucose 4-epimerase | UDP-glucose <-> UDP-galactose | cytosol | 5.1.3.2 | MKMS_RS24355 and MKMS_RS22910 and MKMS_RS19130 and MKMS_RS03585 and MKMS_RS17035 | -
rxn00358_c0: UDP-D-galactopyranose furanomutase | UDP-galactose <-> UDP-D-galacto-1,4-furanose | cytosol | 5.4.99.9 | MKMS_RS25530 and MKMS_RS06555 | -

Genes: MKMS_RS17335, MKMS_RS00455, MKMS_RS09605, MKMS_RS24355, MKMS_RS22910, MKMS_RS19130, MKMS_RS03585, MKMS_RS17035, MKMS_RS25530, MKMS_RS06555